Mycoplasmoidaceae_MAG_04_testmultiplegenomes (TheMEMOLab/SalmonMicrobialGenomeAtlas_SMGA): genome-scale metabolic model of an organism or community that the file does not name
File Mycoplasmoidaceae_MAG_04_testmultiplegenomes.mat in the GitHub repository TheMEMOLab/SalmonMicrobialGenomeAtlas_SMGA.
Created by DEMETER, Molecular Systems Physiology group

The model has 517 reactions, 510 metabolites and 247 genes. Metabolites by compartment: cytosol 405, extracellular space 105.

Subsystems (reactions, genes):
- Exchange/demand reaction: 110, 119
- Transport, extracellular: 106, 17
- Glycerophospholipid metabolism: 52, 6
- Nucleotide interconversion: 32, 14
- Lipopolysaccharide biosynthesis: 29, 0
- Glycolysis/gluconeogenesis: 21, 26
- Peptide metabolism: 18, 4
- Cell wall biosynthesis: 14, 1
- NAD metabolism: 11, 8
- Pentose phosphate pathway: 9, 11
- Vitamin B12 metabolism: 8, 0
- Terpenoid backbone biosynthesis: 8, 4
- Aminosugar metabolism: 6, 3
- Pyruvate metabolism: 6, 10
- Ubiquinone and other terpenoid-quinone biosynthesis: 6, 0
- Fatty acid synthesis: 5, 0
- Pyrimidine catabolism: 5, 2
- Folate metabolism: 5, 2
- Purine catabolism: 5, 3
- Nucleotide salvage pathway: 4, 3
- Reactions with no subsystem: 4, 5
- Squalene and cholesterol synthesis: 4, 0
- Fatty acid oxidation: 3, 0
- Valine, leucine, and isoleucine metabolism: 3, 5
- Glutathione metabolism: 3, 5
- Arginine and proline metabolism: 3, 5
- Cholesterol metabolism: 3, 0
- Vitamin B2 metabolism: 3, 2
- Heme synthesis: 3, 0
- CoA synthesis: 2, 1
- Methionine and cysteine metabolism: 2, 3
- Pyrimidine synthesis: 2, 2
- Nucleotide sugar metabolism: 2, 0
- Urea cycle: 2, 3
- Galactose metabolism: 2, 4
- Tryptophan metabolism: 1, 0
- Purine synthesis: 1, 1
- Biotin metabolism: 1, 0
- Fructose and mannose metabolism: 1, 2
- Glycine, serine, alanine, and threonine metabolism: 1, 0
- Glutamate metabolism: 1, 0
- Miscellaneous: 1, 0
- Lysine metabolism: 1, 0
- Oxidative phosphorylation: 1, 2
- Vitamin B6 metabolism: 1, 0
- Lipoate metabolism: 1, 1
- Carbon fixation in photosynthetic organisms: 1, 0
- Selenoamino acid metabolism: 1, 2
- Thiamine metabolism: 1, 0
- Sulfur metabolism: 1, 2
- Pentose and glucuronate interconversions: 1, 0